Model Exported from COBRA Toolbox (Porthmeus/MeMoMe): (31) Purine Nucleotide Biosynthesis- inosine-5&apos
Organism: an organism or community that the file does not name
6 reactions.

reaction | equation | compartment | EC | gene rule | PMID
rxn00832: IMP 1,2-hydrolase (decyclizing) | H2O + IMP <=> FAICAR | cytosol | 2.1.2.3, 3.5.4.10 | - | -
rxn03137: 10-Formyltetrahydrofolate:5'-phosphoribosyl-5-amino-4- | 10-Formyltetrahydrofolate + AICAR <=> Tetrahydrofolate + FAICAR | cytosol | 2.1.2.3 | - | -
rxn03136: 1-(5'-Phosphoribosyl)-5-amino-4-(N-succinocarboxamide)-imidazole | SAICAR <=> Fumarate + AICAR | cytosol | 4.3.2.2 | - | -
rxn03147: 1-(5-Phosphoribosyl)-5-amino-4-carboxyimidazole:L-aspartate ligase | ATP + L-Aspartate + 5'-Phosphoribosyl-4-carboxy-5-aminoimidazole => ADP + Phosphate + 2 H+ + SAICAR | cytosol | 6.3.2.6 | - | -
rxn05229: NCAIR synthetase and NCAIR mutase | ATP + H2CO3 + AIR => ADP + Phosphate + H+ + 5'-Phosphoribosyl-4-carboxy-5-aminoimidazole | cytosol | - | - | -
rxn02938: 1-(5-Phospho-D-ribosyl)-5-amino-4-imidazolecarboxylate carboxy-lyase | H+ + 5'-Phosphoribosyl-4-carboxy-5-aminoimidazole => CO2 + AIR | cytosol | 4.1.1.21 | - | -